One subsystem of AUG15_reduced_model_CF_ZeLa_P8_Bio144 (LewisLabUCSD/iCHO3K), a genome-scale metabolic model of an organism or community that the file does not name: 9 reactions and 28 genes.

1. Core 2 acetylglucosaminyltransferase, Golgi apparatus, EC 2.4.1.102
   udp-n-acetyl-d-glucosamine + t antigen (core 1) => H+ + udp c9h11n2o12p2 + core2 g  (Golgi apparatus)
   Genes: Gcnt1 or Gcnt3 or Gcnt4

2. Core 3 beta-GlcNAc-transferase, Golgi apparatus, EC 2.4.1.147
   udp-n-acetyl-d-glucosamine + tn antigen g => H+ + udp c9h11n2o12p2 + core3 g  (Golgi apparatus)
   Genes: B3gnt6

3. Core 4 beta6-GalNAc-transferase, Golgi apparatus, EC 2.4.1.148
   udp-n-acetyl-d-glucosamine + core3 g => H+ + udp c9h11n2o12p2 + core4 g  (Golgi apparatus)
   Genes: Gcnt3

4. Core 6 beta-GlcNAc-transferase A, Golgi apparatus
   udp-n-acetyl-d-glucosamine + tn antigen g => H+ + udp c9h11n2o12p2 + core6 g  (Golgi apparatus)
   Genes: Gcnt1

5. N-acetylgalactosamine 4-beta-galactosyltransferase, Golgi apparatus
   udpgalactose + core6 g => H+ + udp c9h11n2o12p2 + f1alpha  (Golgi apparatus)
   Genes: B4galt5

6. GalNAc transferase, Golgi apparatus
   udp-n-acetyl-d-galactosamine + protein-linked serine or threonine residue (o-glycosylation site) => H+ + udp c9h11n2o12p2 + tn antigen g  (Golgi apparatus)
   Genes: Galnt6 or Galnt1 or Galnt2 or Galnt13 or Galnt8 or Galnt7 or Galnt15 or Galnt3 or Galnt9 or Galnt10 or Galnt5 or Galnt11 or Galnt12 or LOC100765247 or Galnt14 or Galnt18 or Galnt16 or Galnt17 or Galntl6

7. N-acetylgalactosamine 3-beta-galactosyltransferase, Golgi apparatus, EC 2.4.1.122
   udpgalactose + tn antigen g => H+ + udp c9h11n2o12p2 + t antigen (core 1)  (Golgi apparatus)
   Genes: C1galt1

8. GlcNAc transferase, Golgi apparatus
   udp-n-acetyl-d-glucosamine + protein-linked serine or threonine residue (o-glycosylation site) => H+ + udp c9h11n2o12p2 + bigg id not found in bigg  (Golgi apparatus)
   Genes: Eogt or Ogt

9. O-GlcNAcase
   h2o + bigg id not found in bigg => protein-linked serine or threonine residue (o-glycosylation site) + n-acetyl-d-glucosamine  (Golgi apparatus)
   Genes: Oga

Subsystem: O-GLYCAN SYNTHESIS